One subsystem of 54005.7 (emmamglass/ProbioticsAndWomensHealth), a genome-scale metabolic model of Peptoniphilus harei: 9 reactions and 7 genes.
The model file names no subsystems; reactions are grouped by the subsystem or pathway that their identifiers have in BiGG, VMH, KEGG or MetaCyc, so a group may be only a fragment of its pathway.
Gene identifiers with a prefix, such as sns:VC03_06170, appear to be sequence matches in KEGG and can belong to other species.

- apo-ACP + CoA <=> ACP + Adenosine 3-5-bisphosphate in the cytosol. CoA:apo-[acyl-carrier-protein] pantetheinephosphotransferase (EC 2.7.8.-, 2.7.8.7), encoded by sns:VC03_06170.
- Pantetheine + ATP <=> Phosphopantetheine + ADP + H+ in the cytosol. ATP:pantothenate 4'-phosphotransferase (EC 2.7.1.33, 2.7.1.34), encoded by phar:NCTC13077_01287 or phar:NCTC13077_00500.
- Phosphopantetheine + ATP => Dephospho-CoA + PPi in the cytosol. Pantetheine-Phosphate Adenylyltransferase (EC 2.7.7.3), encoded by phar:NCTC13077_00586.
- ATP + Dephospho-CoA => ADP + CoA + H+ in the cytosol. Dephospho-Coa Kinase (EC 2.7.1.24), encoded by phar:NCTC13077_01113.
- ATP + PAN <=> 4-phosphopantothenate + ADP + H+ in the cytosol. ATP:pantothenate 4'-phosphotransferase (EC 2.7.1.33), encoded by phar:NCTC13077_01287 or phar:NCTC13077_00500.
- 4-phosphopantothenate + CTP + L-Cysteine => PPi + CMP + 2 H+ + (R)-4'-Phosphopantothenoyl-L-cysteine in the cytosol. (R)-4'-Phosphopantothenate:L-Cysteine Ligase (EC 6.3.2.5), encoded by phar:NCTC13077_00759.
- N-Pantothenoylcysteine + ATP <=> (R)-4'-Phosphopantothenoyl-L-cysteine + ADP + H+ in the cytosol. ATP:pantothenate 4'-phosphotransferase (EC 2.7.1.33), encoded by phar:NCTC13077_01287 or phar:NCTC13077_00500.
- (R)-4'-Phosphopantothenoyl-L-cysteine + H+ => CO2 + Phosphopantetheine in the cytosol. N-[(R)-4'-Phosphopantothenoyl]-L-cysteine carboxy-lyase (EC 4.1.1.36), encoded by phar:NCTC13077_00759.
- NADP + Pantoate <=> 2-Dehydropantoate + NADPH + H+ in the cytosol. (R)-Pantoate:NADP+ 2-oxidoreductase (EC 1.1.1.169), encoded by sdz:Asd1617_00381.

Subsystem: Pantothenate and CoA biosynthesis